Organism: Bos taurus
Category: Metabolic
Propagated by homology from PW038450

## Summary
A triglyceride (TG, triacylglycerol, TAG, or triacylglyceride) is an ester derived from glycerol and three fatty acids. Triglycerides are the main constituents of body fat in humans and other animals, as well as vegetable fat. They are also present in the blood to enable the bidirectional transference of adipose fat and blood glucose from the liver, and are a major component of human skin oils. (Wikipedia) De novo biosynthesis of triglycerides is also known as the phosphatidic acid pathway, and it is mainly associated with the liver and adipose tissue. All membrane-localized enzymes are coloured dark green in the image. First, dihydroxyacetone phosphate (or glycerone phosphate) from glycolysis is used by the cytosolic enzyme glycerol-3-phosphate dehydrogenase [NAD(+)] to synthesize sn-glycerol 3-phosphate. Second, the mitochondrial outer membrane enzyme glycerol-3-phosphate acyltransferase esterifies an acyl-group to the sn-1 position of sn-glycerol 3-phosphate to form 1-acyl-sn-glycerol 3-phosphate (lysophosphatidic acid or LPA). The next three steps are localized to the endoplasmic reticulum membrane. The enzyme 1-acyl-sn-glycerol-3-phosphate acyltransferase converts LPA into phosphatidic acid (1,2-diacyl-sn-glycerol 3-phosphate) by esterifying an acyl-group to the sn-2 position of the glycerol backbone. Next, magnesium-dependent phosphatidate phosphatase catalyzes the conversion of phosphatidic acid into diacylglycerol. Last, the enzyme diacylglycerol O-acyltransferase synthesizes triacylglycerol from diacylglycerol and a fatty acyl-CoA.

## Reactions among these elements
1. Dihydroxyacetone phosphate + NADH => Glycerol 3-phosphate + NAD; catalysed by Glycerol-3-phosphate dehydrogenase [NAD(+)], cytoplasmic (GPD1)
2. Octanoyl-CoA + Glycerol 3-phosphate => Coenzyme A + LysoPA(8:0/0:0); catalysed by Glycerol-3-phosphate acyltransferase (GNPAT)
3. LysoPA(8:0/0:0) + Isotridecanoyl-CoA => Coenzyme A + PA(8:0/i-13:0); catalysed by 1-Acyl-sn-glycerol-3-phosphate acyltransferase (AGPAT1)
4. PA(8:0/i-13:0) + Water => DG(8:0/i-13:0/0:0) + Phosphate; catalysed by Phosphatidate phosphatase
5. DG(8:0/i-13:0/0:0) + Lauroyl-CoA => TG(8:0/i-13:0/12:0) + Coenzyme A; catalysed by Diacylglycerol O-acyltransferase

## Proteins
Glycerol-3-phosphate dehydrogenase [NAD(+)], cytoplasmic (GPD1, Q5EA88)

## Metabolites
Coenzyme A; DG(8:0/i-13:0/0:0); Dihydroxyacetone phosphate; Glycerol 3-phosphate; Hydrogen Ion; Isotridecanoyl-CoA; Lauroyl-CoA; LysoPA(8:0/0:0); NAD; NADH; Octanoyl-CoA; PA(8:0/i-13:0); Phosphate; TG(8:0/i-13:0/12:0); Water

Pathway: De Novo Triacylglycerol Biosynthesis TG(8:0/i-13:0/12:0) (PW163863)